Porphyrin and chlorophyll metabolism in Firmicutes bacterium CAG:94 (metagenomic species pangenome msp_0467)
Subsystem of Gut microbiome atlas model msp_0467, a genome-scale metabolic model of Firmicutes bacterium CAG:94 (metagenomic species pangenome msp_0467). It holds 13 reactions.
The model file names no subsystems; reactions are grouped by the subsystem or pathway that their identifiers have in BiGG, VMH, KEGG or MetaCyc, so a group may be only a fragment of its pathway.

reaction | equation | compartment | EC | gene rule | PMID
rxn00029: 5-Aminolevulinate hydro-lyase(adding 5-aminolevulinate and | 2 5-Aminolevulinate → 2 H2O + H+ + Porphobilinogen | cytosol | 4.2.1.24 | - | -
rxn00060: Porphobilinogen ammonia-lyase (polymerizing) | H2O + 4 Porphobilinogen → 4 NH3 + Hydroxymethylbilane | cytosol | 2.5.1.61, 4.3.1.8 | - | -
rxn02264: Hydroxymethylbilane hydro-lyase(cyclizing) | Hydroxymethylbilane ⇌ H2O + UroporphyrinogenIII | cytosol | 4.2.1.75 | - | -
rxn00224: Protoporphyrin ferro-lyase | Protoporphyrin + Fe2+ → Heme + 2 H+ | cytosol | 4.99.1.1 | - | -
rxn01629: (S)-4-Amino-5-oxopentanoate 4,5-aminomutase | 5-Aminolevulinate ⇌ L-Glutamate1-semialdehyde | cytosol | 5.4.3.8 | - | -
rxn06591: L-glutamate-semialdehyde: NADP+ | NADPH + H+ + L-Glutamyl-tRNA-Glu ⇌ NADP + L-Glutamate1-semialdehyde + tRNA-Glu | cytosol | 1.2.1.70 | - | -
rxn06937: L-Glutamate:tRNA(Glu) ligase (AMP-forming) | ATP + L-Glutamate + H+ + tRNA-Glu → PPi + AMP + L-Glutamyl-tRNA-Glu | cytosol | 6.1.1.17, 6.1.1.24 | - | -
rxn02897: Nicotinate-nucleotide:dimethylbenzimidazole | Nicotinate ribonucleotide + Dimethylbenzimidazole ⇌ H+ + Niacin + alpha-Ribazole 5'-phosphate | cytosol | 2.4.2.21 | - | -
rxn03150: alpha-ribazole 5-phosphate phosphatase | H2O + alpha-Ribazole 5'-phosphate → Phosphate + H+ + alpha-Ribazole | cytosol | 3.1.3.73 | - | -
rxn04704: coproporphyrinogen-III:S-adenosyl-L-methionine | 2 S-Adenosyl-L-methionine + CoproporphyrinogenIII ⇌ 2 CO2 + 2 L-Methionine + ProtoporphyrinogenIX + 2 5'-Deoxyadenosine | cytosol | 1.3.99.22 | - | -
rxn08194: cob(I)alamin adenosyltransferase | ATP + Cbl ⇌ Calomide + Triphosphate | cytosol | 2.5.1.17 | - | -
rxn03535: ATP:cob(I)yrinic acid-a,c-diamide Cobeta-adenosyltransferase | Triphosphate + Adenosyl cobyrinate diamide → ATP + Cob(I)yrinate diamide | cytosol | 2.5.1.17 | - | -
rxn05029: ATP:cobinamide Cobeta-adenosyltransferase | Triphosphate + Adenosyl cobinamide → ATP + Cobinamide | cytosol | 2.5.1.17 | - | -